# Cardiolipin Biosynthesis CL(20:2(11Z,14Z)/18:1(9Z)/18:0/14:0) (PW242287)

Organism: Homo sapiens
Category: Metabolic

## Summary
Cardiolipin (CL) is an important component of the inner mitochondrial membrane where it constitutes about 20% of the total lipid composition. It is essential for the optimal function of numerous enzymes that are involved in mitochondrial energy metabolism (Wikipedia). Cardiolipin biosynthesis occurs mainly in the mitochondria, but there also exists an alternative synthesis route for CDP-diacylglycerol that takes place in the endoplasmic reticulum. This second route may supplement this pathway. All membrane-localized enzymes are coloured dark green in the image. First, dihydroxyacetone phosphate (or glycerone phosphate) from glycolysis is used by the cytosolic enzyme glycerol-3-phosphate dehydrogenase [NAD(+)] to synthesize sn-glycerol 3-phosphate. Second, the mitochondrial outer membrane enzyme glycerol-3-phosphate acyltransferase esterifies an acyl-group to the sn-1 position of sn-glycerol 3-phosphate to form 1-acyl-sn-glycerol 3-phosphate (lysophosphatidic acid or LPA). Third, the enzyme 1-acyl-sn-glycerol-3-phosphate acyltransferase converts LPA into phosphatidic acid (PA or 1,2-diacyl-sn-glycerol 3-phosphate) by esterifying an acyl-group to the sn-2 position of the glycerol backbone. PA is then transferred to the inner mitochondrial membrane to continue cardiolipin synthesis. Fourth, magnesium-dependent phosphatidate cytidylyltransferase catalyzes the conversion of PA into CDP-diacylglycerol. Fifth, CDP-diacylglycerol--glycerol-3-phosphate 3-phosphatidyltransferase synthesizes phosphatidylglycerophosphate (PGP). Sixth, phosphatidylglycerophosphatase and protein-tyrosine phosphatase dephosphorylates PGP to form phosphatidylglycerol (PG). Last, cardiolipin synthase catalyzes the synthesis of cardiolipin by transferring a phosphatidyl group from a second CDP-diacylglycerol to PG. It requires a divalent metal cation cofactor.

## Reactions among these elements
1. Dihydroxyacetone phosphate + NADH => Glycerol 3-phosphate + NAD; enzyme: Glycerol-3-phosphate dehydrogenase [NAD(+)], cytoplasmic (GPD1)
2. Eicosadienoyl-CoA + Glycerol 3-phosphate => Coenzyme A + LysoPA(20:2(11Z,14Z)/0:0); enzyme: Glycerol-3-phosphate acyltransferase (GPAM)

## Proteins
Glycerol-3-phosphate dehydrogenase [NAD(+)], cytoplasmic (GPD1, P21695); 1-Acyl-sn-glycerol-3-phosphate acyltransferase epsilon (AGPAT5, Q9NUQ2); Phosphatidate cytidylyltransferase 2 (CDS2, O95674); CDP-diacylglycerol--glycerol-3-phosphate 3-phosphatidyltransferase, mitochondrial (PGS1, Q32NB8); Phosphatidylglycerophosphatase and protein-tyrosine phosphatase 1 (PTPMT1, Q8WUK0); Cardiolipin synthase (CRLS1, Q9UJA2); Glycerol-3-phosphate acyltransferase

## Genes in the diagram
GPAM

## Metabolites
CDP-DG(18:0/14:0); Coenzyme A; Cytidine monophosphate; Cytidine triphosphate; Dihydroxyacetone phosphate; Eicosadienoyl-CoA; Glycerol 3-phosphate; Hydrogen Ion; LysoPA(20:2(11Z,14Z)/0:0); NAD; NADH; Oleoyl-CoA; PA(20:2(11Z,14Z)/18:1(9Z)); PG(16:0/16:0); Phosphate; Pyrophosphate; Water

## References
PMID 16678169, PMID 21173190, PMID 22409430, PMID 16460752